Cardiolipin Biosynthesis CL(22:5(4Z,7Z,10Z,13Z,16Z)/16:1(9Z)/22:5(7Z,10Z,13Z,16Z,19Z)/22:6(4Z,7Z,10Z,13Z,16Z,19Z)) (SMP0029863, PW030740)

Organism: Homo sapiens
Category: Metabolic

Reactions:
1. NADH + Dihydroxyacetone phosphate + Hydrogen Ion => NAD + Glycerol 3-phosphate; enzyme: Glycerol-3-phosphate dehydrogenase [NAD(+)], cytoplasmic (GPD1)
2. Osbondoyl-CoA + Glycerol 3-phosphate => Coenzyme A + LPA(22:5(4Z,7Z,10Z,13Z,16Z)/0:0); enzyme: Glycerol-3-phosphate acyltransferase 1, mitochondrial (GPAM)
3. LPA(22:5(4Z,7Z,10Z,13Z,16Z)/0:0) + Palmitoleyl-CoA => Coenzyme A + PA(22:5(4Z,7Z,10Z,13Z,16Z)/16:1(9Z)); enzyme: 1-acyl-sn-glycerol-3-phosphate acyltransferase epsilon (AGPAT5)
4. Cytidine triphosphate + PA(22:5(4Z,7Z,10Z,13Z,16Z)/16:1(9Z)) => CDP-DG(22:5(4Z,7Z,10Z,13Z,16Z)/16:1(9Z)) + Pyrophosphate; enzyme: Phosphatidate cytidylyltransferase 2 (CDS2); EC 2.7.7.41
5. CDP-DG(22:5(4Z,7Z,10Z,13Z,16Z)/16:1(9Z)) + Glycerol 3-phosphate => Cytidine monophosphate + PGP(22:5(4Z,7Z,10Z,13Z,16Z)/16:1(9Z)); enzyme: CDP-diacylglycerol--glycerol-3-phosphate 3-phosphatidyltransferase, mitochondrial (PGS1); EC 2.7.8.5
6. Water + PGP(22:5(4Z,7Z,10Z,13Z,16Z)/16:1(9Z)) => PG(22:5(4Z,7Z,10Z,13Z,16Z)/16:1(9Z)) + Phosphate; enzyme: Phosphatidylglycerophosphatase and protein-tyrosine phosphatase 1 (PTPMT1)
7. PG(22:5(4Z,7Z,10Z,13Z,16Z)/16:1(9Z)) + CDP-DG(22:5(7Z,10Z,13Z,16Z,19Z)/22:6(4Z,7Z,10Z,13Z,16Z,19Z)) => Cytidine monophosphate + CL(22:5(4Z,7Z,10Z,13Z,16Z)/16:1(9Z)/22:5(7Z,10Z,13Z,16Z,19Z)/22:6(4Z,7Z,10Z,13Z,16Z,19Z)); enzyme: Cardiolipin synthase (CRLS1)

Linked pathways:
Glycolysis via Dihydroxyacetone phosphate

Proteins:
Phosphatidate cytidylyltransferase 2 (CDS2, O95674); Cardiolipin synthase (CRLS1, Q9UJA2); CDP-diacylglycerol--glycerol-3-phosphate 3-phosphatidyltransferase, mitochondrial (PGS1, Q32NB8); Glycerol-3-phosphate acyltransferase 1, mitochondrial (GPAM, Q9HCL2); Glycerol-3-phosphate dehydrogenase [NAD(+)], cytoplasmic (GPD1, P21695); Phosphatidylglycerophosphatase and protein-tyrosine phosphatase 1 (PTPMT1, Q8WUK0); 1-acyl-sn-glycerol-3-phosphate acyltransferase epsilon (AGPAT5, Q9NUQ2)

Metabolites:
CDP-DG(22:5(4Z,7Z,10Z,13Z,16Z)/16:1(9Z)); CDP-DG(22:5(7Z,10Z,13Z,16Z,19Z)/22:6(4Z,7Z,10Z,13Z,16Z,19Z)); CL(22:5(4Z,7Z,10Z,13Z,16Z)/16:1(9Z)/22:5(7Z,10Z,13Z,16Z,19Z)/22:6(4Z,7Z,10Z,13Z,16Z,19Z)); Coenzyme A; Cytidine monophosphate; Cytidine triphosphate; Dihydroxyacetone phosphate; Glycerol 3-phosphate; Hydrogen Ion; LPA(22:5(4Z,7Z,10Z,13Z,16Z)/0:0); NAD; NADH; Osbondoyl-CoA; PA(22:5(4Z,7Z,10Z,13Z,16Z)/16:1(9Z)); PG(22:5(4Z,7Z,10Z,13Z,16Z)/16:1(9Z)); PGP(22:5(4Z,7Z,10Z,13Z,16Z)/16:1(9Z)); Palmitoleyl-CoA; Phosphate; Pyrophosphate; Water

Description:
Cardiolipin (CL) is an important component of the inner mitochondrial membrane where it constitutes about 20% of the total lipid composition. It is essential for the optimal function of numerous enzymes that are involved in mitochondrial energy metabolism. (Wikipedia) Cardiolipin biosynthesis occurs mainly in the mitochondria, but there also exists an alternative synthesis route for CDP-diacylglycerol that takes place in the endoplasmic reticulum. This second route may supplement this pathway. All membrane-localized enzymes are coloured dark green in the image. First, dihydroxyacetone phosphate (or glycerone phosphate) from glycolysis is used by the cytosolic enzyme glycerol-3-phosphate dehydrogenase [NAD(+)] to synthesize sn-glycerol 3-phosphate. Second, the mitochondrial outer membrane enzyme glycerol-3-phosphate acyltransferase esterifies an acyl-group to the sn-1 position of sn-glycerol 3-phosphate to form 1-acyl-sn-glycerol 3-phosphate (lysophosphatidic acid or LPA). Third, the enzyme 1-acyl-sn-glycerol-3-phosphate acyltransferase converts LPA into phosphatidic acid (PA or 1,2-diacyl-sn-glycerol 3-phosphate) by esterifying an acyl-group to the sn-2 position of the glycerol backbone. PA is then transferred to the inner mitochondrial membrane to continue cardiolipin synthesis. Fourth, magnesium-dependent phosphatidate cytidylyltransferase catalyzes the conversion of PA into CDP-diacylglycerol. Fifth, CDP-diacylglycerol--glycerol-3-phosphate 3-phosphatidyltransferase synthesizes phosphatidylglycerophosphate (PGP). Sixth, phosphatidylglycerophosphatase and protein-tyrosine phosphatase dephosphorylates PGP to form phosphatidylglycerol (PG). Last, cardiolipin synthase catalyzes the synthesis of cardiolipin by transferring a phosphatidyl group from a second CDP-diacylglycerol to PG. It requires a divalent metal cation cofactor.

References:
PMID 16678169, PMID 21173190, PMID 22409430, PMID 18238778, PMID 16460752, PMID 24549054, PMID 7772607, PMID 14702039, PMID 17974005